A KEGG organism pathway
Organism: Sinorhizobium fredii NGR234 (Prokaryotes > Bacteria > Alphaproteobacteria > Sinorhizobium)
Derived from the reference map by orthology, which does not show that the pathway is active here.

Reactions
2,5-Dichloro-carboxymethylenebut-2-en-4-olide => 2,5-Dichloro-4-oxohex-2-enedioate. 2,5-Dichloro-carboxymethylenebut-2-en-4-olide + H2O <=> 2,5-Dichloro-4-oxohex-2-enedioate (R06835, EC 3.1.1.45). Catalysed by carboxymethylenebutenolidase: NGR_c03800.
Chloroacetic acid => Glycolate. Chloroacetic acid + H2O <=> Glycolate + Hydrochloric acid (R05287, EC 3.8.1.2). Catalysed by 2-haloacid dehalogenase: NGR_b06290, NGR_c05550, putative S-2-haloacid dehalogenase (NGR_c07220), NGR_c06140, NGR_c06220, NGR_b06590, NGR_b06620.
cis-2-Chloro-4-carboxymethylenebut-2-en-1,4-olide => 2-Chloromaleylacetate. cis-2-Chloro-4-carboxymethylenebut-2-en-1,4-olide + H2O <=> 2-Chloromaleylacetate (R05511, EC 3.1.1.45). Catalysed by carboxymethylenebutenolidase: NGR_c03800.
trans-4-Carboxymethylenebut-2-en-4-olide => 2-Maleylacetate. trans-4-Carboxymethylenebut-2-en-4-olide + H2O <=> 2-Maleylacetate (R06838, EC 3.1.1.45). Catalysed by carboxymethylenebutenolidase: NGR_c03800.
4-Chlorocatechol => 3-Chloro-cis,cis-muconate. 4-Chlorocatechol + Oxygen <=> 3-Chloro-cis,cis-muconate (R04258, EC 1.13.11.1). Catalysed by catechol 1,2-dioxygenase: NGR_b05930.
cis-4-Carboxymethylenebut-2-en-4-olide => 2-Maleylacetate. cis-4-Carboxymethylenebut-2-en-4-olide + H2O <=> 2-Maleylacetate (R03893, EC 3.1.1.45). Catalysed by carboxymethylenebutenolidase: NGR_c03800.
Protoanemonin => cis-Acetylacrylate. Protoanemonin + H2O <=> cis-Acetylacrylate (R05510, EC 3.1.1.45). Catalysed by carboxymethylenebutenolidase: NGR_c03800.
4-Chlorocatechol => 5-Chloro-2-hydroxymuconic semialdehyde. 4-Chlorocatechol + Oxygen <=> 5-Chloro-2-hydroxymuconic semialdehyde (R05406, EC 1.13.11.2). Catalysed by catechol 2,3-dioxygenase: NGR_c07430.
Tetrachlorocatechol => Tetrachloro-cis,cis-muconate. Tetrachlorocatechol + Oxygen <=> Tetrachloro-cis,cis-muconate (R09134, EC 1.13.11.1). Catalysed by catechol 1,2-dioxygenase: NGR_b05930.
2,3,5-Trichlorodienelactone => 2,3,5-Trichloromaleylacetate. 2,3,5-Trichlorodienelactone + H2O <=> 2,3,5-Trichloromaleylacetate (R09136, EC 3.1.1.45). Catalysed by carboxymethylenebutenolidase: NGR_c03800.

This pathway is Chlorocyclohexane and chlorobenzene degradation - Sinorhizobium fredii NGR234.
KEGG pathway rhi00361
Class: Metabolism > Xenobiotics biodegradation and metabolism
